Biosynthesis of cofactors - Paracoccus stylophorae (part 1 of 2)
KEGG pathway pstl01240
Organism: Paracoccus stylophorae (Prokaryotes > Bacteria > Alphaproteobacteria > Paracoccus)
Genes are placed on KEGG's reference pathway by orthology. The organism may not use every step.
Class: Pathway map

Cobalamin biosynthesis, aerobic, uroporphyrinogen III => precorrin 2 => cobyrinate a,c-diamide (module M00925, complete in this genome)
1) Uroporphyrinogen III => Precorrin 2. 2 S-Adenosyl-L-methionine + Uroporphyrinogen III <=> 2 S-Adenosyl-L-homocysteine + Precorrin 2 (R03194, EC 2.1.1.107). Catalysed by uroporphyrin-III C-methyltransferase: cobA (JHW45_16705).
2) Precorrin 2 => Precorrin 3A. S-Adenosyl-L-methionine + Precorrin 2 <=> S-Adenosyl-L-homocysteine + Precorrin 3A + H+ (R03948, EC 2.1.1.130). Catalysed by precorrin-2/cobalt-factor-2 C20-methyltransferase: JHW45_01785.
3) Precorrin 3A => Precorrin 3B. Precorrin 3A + Oxygen + NADH + H+ <=> Precorrin 3B + NAD+ + H2O (R05217, EC 1.14.13.83). Catalysed by precorrin-3B synthase: JHW45_01795.
4) Precorrin 3B => Precorrin 4. S-Adenosyl-L-methionine + Precorrin 3B <=> S-Adenosyl-L-homocysteine + Precorrin 4 (R05180, EC 2.1.1.131). Catalysed by precorrin-3B C17-methyltransferase / cobalt-factor III methyltransferase: cobJ (JHW45_01780).
5) Precorrin 4 => Precorrin 5. S-Adenosyl-L-methionine + Precorrin 4 <=> S-Adenosyl-L-homocysteine + Precorrin 5 (R05181, EC 2.1.1.133). Catalysed by precorrin-4/cobalt-precorrin-4 C11-methyltransferase: cobM (JHW45_01760).
6) Precorrin 5 => Precorrin 6X. Precorrin 6X + Acetate + S-Adenosyl-L-homocysteine <=> Precorrin 5 + S-Adenosyl-L-methionine + H2O (R05219, EC 2.1.1.152). Catalysed by precorrin-6A synthase: JHW45_01745.
7) Precorrin 6X => Precorrin 6Y. Precorrin 6Y + NADP+ <=> Precorrin 6X + NADPH + H+ (R05150, EC 1.3.1.54). Catalysed by precorrin-6A/cobalt-precorrin-6A reductase: JHW45_01775.
8) Precorrin 6Y => Precorrin 8X. 2 S-Adenosyl-L-methionine + Precorrin 6Y <=> 2 S-Adenosyl-L-homocysteine + Precorrin 8X + CO2 (R05149, EC 2.1.1.132). Catalysed by precorrin-6B C5,15-methyltransferase / cobalt-precorrin-6B C5,C15-methyltransferase: cbiE (JHW45_01770).
9) Precorrin 8X <=> Hydrogenobyrinate (R05177, EC 5.4.99.61). Catalysed by precorrin-8X/cobalt-precorrin-8 methylmutase: JHW45_01790.
10) Hydrogenobyrinate => Hydrogenobyrinate a,c diamide. Hydrogenobyrinate + 2 L-Glutamine + 2 ATP + 2 H2O <=> Hydrogenobyrinate a,c diamide + 2 Orthophosphate + 2 L-Glutamate + 2 ADP (R05224, EC 6.3.5.9). Catalysed by cobyrinic acid a,c-diamide synthase: JHW45_01755.
11) Hydrogenobyrinate a,c diamide => Cob(II)yrinate a,c diamide. Hydrogenobyrinate a,c diamide + Cobalt ion + ATP + H2O <=> Cob(II)yrinate a,c diamide + Orthophosphate + ADP + H+ (R05227, EC 6.6.1.2). Catalysed by cobaltochelatase CobN: cobN (JHW45_01800); cobaltochelatase CobS: cobS (JHW45_04830); cobaltochelatase CobT: cobT (JHW45_04840).

Cobalamin biosynthesis, cobyrinate a,c-diamide => cobalamin (module M00122, complete in this genome)
1) Cob(II)yrinate a,c diamide => Adenosyl cobyrinate a,c diamide. 2 ATP + 2 Cob(II)yrinate a,c diamide + [Reduced NADPH---hemoprotein reductase] <=> 2 Triphosphate + 2 Adenosyl cobyrinate a,c diamide + [Oxidized NADPH---hemoprotein reductase] (R12184, EC 2.5.1.17). Catalysed by cob(I)alamin adenosyltransferase: JHW45_15335; cob(I)alamin adenosyltransferase: cobO (JHW45_01815).
2) Adenosyl cobyrinate a,c diamide => Adenosyl cobyrinate hexaamide. Adenosyl cobyrinate a,c diamide + 4 L-Glutamine + 4 ATP + 4 H2O <=> Adenosyl cobyrinate hexaamide + 4 L-Glutamate + 4 Orthophosphate + 4 ADP (R05225, EC 6.3.5.10). Catalysed by adenosylcobyric acid synthase: JHW45_13545.
3) Adenosyl cobyrinate hexaamide => Adenosyl cobinamide. ATP + Adenosyl cobyrinate hexaamide + (R)-1-Aminopropan-2-ol <=> ADP + Orthophosphate + Adenosyl cobinamide (R07302, EC 6.3.1.10). Catalysed by cobalamin biosynthesis protein CobC: JHW45_15035; adenosylcobinamide-phosphate synthase: cobD (JHW45_05555).
4) Adenosyl cobinamide => Adenosyl cobinamide phosphate. Adenosyl cobinamide + ATP <=> Adenosyl cobinamide phosphate + ADP (R05221, EC 2.7.1.156). Catalysed by adenosylcobinamide kinase / adenosylcobinamide-phosphate guanylyltransferase: cobU (JHW45_07605). Alternatively: Adenosyl cobinamide + GTP <=> Adenosyl cobinamide phosphate + GDP (R06558, EC 2.7.1.156). Catalysed by adenosylcobinamide kinase / adenosylcobinamide-phosphate guanylyltransferase: cobU.
* Alternative to steps 3-4: Adenosyl cobyrinate hexaamide => Adenosyl cobinamide phosphate. Adenosyl cobyrinate hexaamide + D-1-Aminopropan-2-ol O-phosphate + ATP <=> Adenosyl cobinamide phosphate + ADP + Orthophosphate (R06529, EC 6.3.1.10). Catalysed by cobalamin biosynthesis protein CobC: JHW45_15035; adenosylcobinamide-phosphate synthase: cobD.
5) Adenosyl cobinamide phosphate => Adenosine-GDP-cobinamide. Adenosyl cobinamide phosphate + GTP <=> Adenosine-GDP-cobinamide + Diphosphate (R05222, EC 2.7.7.62). Catalysed by adenosylcobinamide kinase / adenosylcobinamide-phosphate guanylyltransferase: cobU.
6) New starting compound: Dimethylbenzimidazole => N1-(5-Phospho-alpha-D-ribosyl)-5,6-dimethylbenzimidazole. Nicotinate D-ribonucleotide + Dimethylbenzimidazole <=> Nicotinate + N1-(5-Phospho-alpha-D-ribosyl)-5,6-dimethylbenzimidazole + H+ (R04148, EC 2.4.2.21). Catalysed by nicotinate-nucleotide--dimethylbenzimidazole phosphoribosyltransferase: cobT (JHW45_07610).
7) N1-(5-Phospho-alpha-D-ribosyl)-5,6-dimethylbenzimidazole => alpha-Ribazole. N1-(5-Phospho-alpha-D-ribosyl)-5,6-dimethylbenzimidazole + H2O <=> alpha-Ribazole + Orthophosphate (R04594, EC 3.1.3.73). Catalysed by alpha-ribazole phosphatase: JHW45_05560.
8) Adenosine-GDP-cobinamide + alpha-Ribazole => Cobamide coenzyme. Cobamide coenzyme + GMP <=> Adenosine-GDP-cobinamide + alpha-Ribazole (R05223, EC 2.7.8.26). Catalysed by adenosylcobinamide-GDP ribazoletransferase: JHW45_07615.

Pyrimidine ribonucleotide biosynthesis, UMP => UDP/UTP,CDP/CTP (module M00052, complete in this genome)
1) UMP <=> UDP. ATP + UMP <=> ADP + UDP (R00158, EC 2.7.4.22). Catalysed by uridylate kinase: JHW45_09235.
2) UDP <=> UTP. ATP + UDP <=> ADP + UTP (R00156, EC 2.7.4.6). Catalysed by nucleoside-diphosphate kinase: ndk (JHW45_13930).
3) UTP => CTP. ATP + UTP + Ammonia <=> ADP + Orthophosphate + CTP (R00571, EC 6.3.4.2). Catalysed by CTP synthase: JHW45_13555. Alternatively: ATP + UTP + L-Glutamine + H2O <=> ADP + Orthophosphate + CTP + L-Glutamate (R00573, EC 6.3.4.2). Catalysed by CTP synthase: JHW45_13555.
4) CTP <=> CDP. ATP + CDP <=> ADP + CTP (R00570, EC 2.7.4.6). Catalysed by nucleoside-diphosphate kinase: ndk.

Coenzyme A biosynthesis, pantothenate => CoA (module M00120, complete in this genome)
1) Pantothenate => D-4'-Phosphopantothenate. ATP + Pantothenate <=> ADP + D-4'-Phosphopantothenate (R03018, EC 2.7.1.33). Catalysed by type III pantothenate kinase: JHW45_04210.
2) D-4'-Phosphopantothenate => (R)-4'-Phosphopantothenoyl-L-cysteine. CTP + D-4'-Phosphopantothenate + L-Cysteine <=> CMP + Diphosphate + (R)-4'-Phosphopantothenoyl-L-cysteine (R04231, EC 6.3.2.5). Catalysed by phosphopantothenoylcysteine decarboxylase / phosphopantothenate---cysteine ligase: coaBC (JHW45_05065).
3) (R)-4'-Phosphopantothenoyl-L-cysteine => Pantetheine 4'-phosphate. (R)-4'-Phosphopantothenoyl-L-cysteine <=> Pantetheine 4'-phosphate + CO2 (R03269, EC 4.1.1.36). Catalysed by phosphopantothenoylcysteine decarboxylase / phosphopantothenate---cysteine ligase: coaBC.
4) Pantetheine 4'-phosphate => Dephospho-CoA. ATP + Pantetheine 4'-phosphate <=> Diphosphate + Dephospho-CoA (R03035, EC 2.7.7.3). Catalysed by pantetheine-phosphate adenylyltransferase: coaD (JHW45_05285).
5) Dephospho-CoA => CoA. ATP + Dephospho-CoA <=> ADP + CoA (R00130, EC 2.7.1.24). Catalysed by dephospho-CoA kinase: JHW45_00390.

Molybdenum cofactor biosynthesis, GTP => molybdenum cofactor (module M00880, complete in this genome)
1) GTP => (8S)-3',8-Cyclo-7,8-dihydroguanosine 5'-triphosphate. GTP + S-Adenosyl-L-methionine + Reduced acceptor <=> (8S)-3',8-Cyclo-7,8-dihydroguanosine 5'-triphosphate + 5'-Deoxyadenosine + L-Methionine + Acceptor (R09394, EC 4.1.99.22). Catalysed by GTP 3',8-cyclase: moaA (JHW45_09405).
2) (8S)-3',8-Cyclo-7,8-dihydroguanosine 5'-triphosphate => Precursor Z. (8S)-3',8-Cyclo-7,8-dihydroguanosine 5'-triphosphate + H2O <=> Precursor Z + Diphosphate (R11372, EC 4.6.1.17). Catalysed by cyclic pyranopterin monophosphate synthase: moaC (JHW45_13170).
3) Precursor Z => Molybdopterin. Precursor Z + 2 Thiocarboxy-[sulfur-carrier protein] <=> Molybdopterin + 2 Sulfur-carrier protein (R09395, EC 2.8.1.12). Catalysed by molybdopterin synthase catalytic subunit: JHW45_16060.
4) Molybdopterin => Adenylated molybdopterin. ATP + Molybdopterin <=> Diphosphate + Adenylated molybdopterin (R09726, EC 2.7.7.75). Catalysed by molybdopterin adenylyltransferase: mog (JHW45_14645).
5) Adenylated molybdopterin => Molybdoenzyme molybdenum cofactor. Adenylated molybdopterin + Molybdate <=> Molybdoenzyme molybdenum cofactor + AMP + H2O (R09735, EC 2.10.1.1). Catalysed by molybdopterin molybdotransferase: JHW45_13175.

Adenine ribonucleotide biosynthesis, IMP => ADP,ATP (module M00049, complete in this genome)
1) IMP => N6-(1,2-Dicarboxyethyl)-AMP. GTP + IMP + L-Aspartate <=> GDP + Orthophosphate + N6-(1,2-Dicarboxyethyl)-AMP (R01135, EC 6.3.4.4). Catalysed by adenylosuccinate synthase: JHW45_10565.
2) N6-(1,2-Dicarboxyethyl)-AMP => AMP. N6-(1,2-Dicarboxyethyl)-AMP <=> Fumarate + AMP (R01083, EC 4.3.2.2). Catalysed by adenylosuccinate lyase: JHW45_07850.
3) AMP => ADP. ATP + AMP <=> 2 ADP (R00127, EC 2.7.4.3). Catalysed by adenylate kinase: JHW45_07905.
4) ADP => ATP. ATP + NDP <=> ADP + Nucleoside triphosphate (R00331, EC 2.7.4.6). Catalysed by nucleoside-diphosphate kinase: ndk.

C1-unit interconversion, prokaryotes (module M00140, complete in this genome)
1) Tetrahydrofolate => 5,10-Methylenetetrahydrofolate. 5,10-Methylenetetrahydrofolate + Glycine + H2O <=> Tetrahydrofolate + L-Serine (R00945, EC 2.1.2.1). Catalysed by glycine hydroxymethyltransferase: JHW45_05610.
2) 5,10-Methylenetetrahydrofolate <=> 5,10-Methenyltetrahydrofolate. 5,10-Methylenetetrahydrofolate + NADP+ <=> 5,10-Methenyltetrahydrofolate + NADPH (R01220, EC 1.5.1.5). Catalysed by methylenetetrahydrofolate dehydrogenase (NADP+) / methenyltetrahydrofolate cyclohydrolase: folD (JHW45_13205).
3) 5,10-Methenyltetrahydrofolate <=> 10-Formyltetrahydrofolate. 5,10-Methenyltetrahydrofolate + H2O <=> 10-Formyltetrahydrofolate + H+ (R01655, EC 3.5.4.9). Catalysed by methylenetetrahydrofolate dehydrogenase (NADP+) / methenyltetrahydrofolate cyclohydrolase: folD.
4) 10-Formyltetrahydrofolate => Tetrahydrofolate. Tetrahydrofolate + Formate + ATP <=> ADP + Orthophosphate + 10-Formyltetrahydrofolate (R00943, EC 6.3.4.3). Catalysed by formate--tetrahydrofolate ligase: JHW45_08300.

Lipoic acid biosynthesis, plants and bacteria, octanoyl-ACP => dihydrolipoyl-E2/H (module M00881, complete in this genome)
1) Octanoyl-[acp] => [Lipoyl-carrier protein E2]-N6-octanoyl-L-lysine. Octanoyl-[acp] + Lipoyl-carrier protein E2 <=> [Lipoyl-carrier protein E2]-N6-octanoyl-L-lysine + Acyl-carrier protein (R12427, EC 2.3.1.181). Catalysed by lipoyl(octanoyl) transferase: lipB (JHW45_04995).
2) [Lipoyl-carrier protein E2]-N6-octanoyl-L-lysine => Enzyme N6-(dihydrolipoyl)lysine. [Lipoyl-carrier protein E2]-N6-octanoyl-L-lysine + [Fe-S] cluster scaffold protein carrying a [4Fe-4S]2+ cluster + 2 S-Adenosyl-L-methionine + 2 Reduced [2Fe-2S] ferredoxin + 8 H+ <=> Enzyme N6-(dihydrolipoyl)lysine + [Fe-S] cluster scaffold protein + 2 Hydrogen sulfide + 4 Fe2+ + 2 L-Methionine + 2 5'-Deoxyadenosine + 2 Oxidized [2Fe-2S] ferredoxin (R12423, EC 2.8.1.8). Catalysed by lipoyl synthase: lipA (JHW45_09275).
3) From the substrate of step 1: Octanoyl-[acp] => [Glycine cleavage system H]-N6-octanoyl-L-lysine. Octanoyl-[acp] + Glycine cleavage system H <=> [Glycine cleavage system H]-N6-octanoyl-L-lysine + Acyl-carrier protein (R12428, EC 2.3.1.181). Catalysed by lipoyl(octanoyl) transferase: lipB.
4) [Glycine cleavage system H]-N6-octanoyl-L-lysine => Dihydrolipoylprotein. [Glycine cleavage system H]-N6-octanoyl-L-lysine + [Fe-S] cluster scaffold protein carrying a [4Fe-4S]2+ cluster + 2 S-Adenosyl-L-methionine + 2 Reduced [2Fe-2S] ferredoxin + 8 H+ <=> Dihydrolipoylprotein + [Fe-S] cluster scaffold protein + 2 Hydrogen sulfide + 4 Fe2+ + 2 L-Methionine + 2 5'-Deoxyadenosine + 2 Oxidized [2Fe-2S] ferredoxin (R12424, EC 2.8.1.8). Catalysed by lipoyl synthase: lipA.

Glutathione biosynthesis, glutamate => glutathione (module M00118, complete in this genome)
1) L-Glutamate => gamma-L-Glutamyl-L-cysteine. ATP + L-Glutamate + L-Cysteine <=> ADP + Orthophosphate + gamma-L-Glutamyl-L-cysteine (R00894, EC 6.3.2.2). Catalysed by glutamate---cysteine ligase: JHW45_16310.
2) gamma-L-Glutamyl-L-cysteine => Glutathione. ATP + gamma-L-Glutamyl-L-cysteine + Glycine <=> ADP + Orthophosphate + Glutathione (R00497, EC 6.3.2.3). Catalysed by glutathione synthase: gshB (JHW45_05055).

Cobalamin biosynthesis, anaerobic, uroporphyrinogen III => sirohydrochlorin => cobyrinate a,c-diamide (module M00924, partly present)
1) Uroporphyrinogen III => Precorrin 2. Reaction R03194 (cobA), as in step 1 of module M00925.
2) Precorrin 2 => Sirohydrochlorin. Reaction R03947. No gene is listed for this step.
3) Sirohydrochlorin => Cobalt-sirohydrochlorin. Reaction R05807. No gene is listed for this step.
4) Cobalt-sirohydrochlorin => Cobalt-factor III. Cobalt-sirohydrochlorin + S-Adenosyl-L-methionine <=> Cobalt-factor III + S-Adenosyl-L-homocysteine (R05808, EC 2.1.1.151). Catalysed by precorrin-2/cobalt-factor-2 C20-methyltransferase: JHW45_01785.
5) Cobalt-factor III => Cobalt-precorrin 4. S-Adenosyl-L-methionine + Cobalt-factor III + Reduced acceptor <=> S-Adenosyl-L-homocysteine + Cobalt-precorrin 4 + Acceptor (R11580, EC 2.1.1.272). Catalysed by precorrin-3B C17-methyltransferase / cobalt-factor III methyltransferase: cobJ.
6) Cobalt-precorrin 4 => Cobalt-precorrin 5A. Cobalt-precorrin 4 + S-Adenosyl-L-methionine <=> Cobalt-precorrin 5A + S-Adenosyl-L-homocysteine (R05810, EC 2.1.1.271). Catalysed by precorrin-4/cobalt-precorrin-4 C11-methyltransferase: cobM.
7) Cobalt-precorrin 5A => Cobalt-precorrin 5B. Cobalt-precorrin 5A + H2O <=> Cobalt-precorrin 5B + Acetaldehyde (R07772, EC 3.7.1.12). Catalysed by cobalt-precorrin 5A hydrolase: JHW45_01765.
8) Cobalt-precorrin 5B => Cobalt-precorrin 6. Reaction R07773. No gene is listed for this step.
9) Cobalt-precorrin 6 => Cobalt-dihydro-precorrin 6. Cobalt-precorrin 6 + NADH + H+ <=> Cobalt-dihydro-precorrin 6 + NAD+ (R05812, EC 1.3.1.106). Catalysed by precorrin-6A/cobalt-precorrin-6A reductase: JHW45_01775.
10) Cobalt-dihydro-precorrin 6 => Cobalt-precorrin 7. Cobalt-dihydro-precorrin 6 + S-Adenosyl-L-methionine <=> Cobalt-precorrin 7 + S-Adenosyl-L-homocysteine + CO2 (R07774, EC 2.1.1.196). Catalysed by precorrin-6B C5,15-methyltransferase / cobalt-precorrin-6B C5,C15-methyltransferase: cbiE.
11) Cobalt-precorrin 7 => Cobalt-precorrin 8. Cobalt-precorrin 7 + S-Adenosyl-L-methionine <=> Cobalt-precorrin 8 + S-Adenosyl-L-homocysteine (R07775, EC 2.1.1.289). Catalysed by precorrin-6B C5,15-methyltransferase / cobalt-precorrin-6B C5,C15-methyltransferase: cbiE.
12) Cobalt-precorrin 8 <=> Cobyrinate (R05814, EC 5.4.99.60). Catalysed by precorrin-8X/cobalt-precorrin-8 methylmutase: JHW45_01790.
13) Cobyrinate => Cob(II)yrinate a,c diamide. Cobyrinate + 2 L-Glutamine + 2 ATP + 2 H2O <=> Cob(II)yrinate a,c diamide + 2 L-Glutamate + 2 ADP + 2 Orthophosphate (R05815, EC 6.3.5.11). Catalysed by cobyrinic acid a,c-diamide synthase: JHW45_01755.

Heme biosynthesis, plants and bacteria, glutamate => heme (module M00121, partly present)
1) L-Glutamate => L-Glutamyl-tRNA(Glu). tRNA(Glu) + L-Glutamate + ATP <=> L-Glutamyl-tRNA(Glu) + Diphosphate + AMP (R05578, EC 6.1.1.17). Catalysed by glutamyl-tRNA synthetase: JHW45_13815, JHW45_14545.
2) L-Glutamyl-tRNA(Glu) => (S)-4-Amino-5-oxopentanoate. Reaction R04109. No gene is listed for this step.
3) (S)-4-Amino-5-oxopentanoate => 5-Aminolevulinate. Reaction R02272. No gene is listed for this step.
4) 5-Aminolevulinate => Porphobilinogen. 2 5-Aminolevulinate <=> Porphobilinogen + 2 H2O (R00036, EC 4.2.1.24). Catalysed by porphobilinogen synthase: hemB (JHW45_10495).
5) Porphobilinogen => Hydroxymethylbilane. 4 Porphobilinogen + H2O <=> Hydroxymethylbilane + 4 Ammonia (R00084, EC 2.5.1.61). Catalysed by hydroxymethylbilane synthase: hemC (JHW45_13185).
6) Hydroxymethylbilane => Uroporphyrinogen III. Hydroxymethylbilane <=> Uroporphyrinogen III + H2O (R03165, EC 4.2.1.75). Catalysed by uroporphyrinogen-III synthase: JHW45_15455.
7) Uroporphyrinogen III => Coproporphyrinogen III. Uroporphyrinogen III <=> Coproporphyrinogen III + 4 CO2 (R03197, EC 4.1.1.37). Catalysed by uroporphyrinogen decarboxylase: JHW45_13190.
8) Coproporphyrinogen III => Protoporphyrinogen IX. Coproporphyrinogen III + Oxygen <=> Protoporphyrinogen IX + 2 CO2 + 2 H2O (R03220, EC 1.3.3.3). Catalysed by coproporphyrinogen III oxidase: hemF (JHW45_04440). Alternatively: Coproporphyrinogen III + 2 S-Adenosyl-L-methionine <=> Protoporphyrinogen IX + 2 CO2 + 2 L-Methionine + 2 5'-Deoxyadenosine (R06895, EC 1.3.98.3). Catalysed by oxygen-independent coproporphyrinogen III oxidase: hemN (JHW45_13875).
9) Protoporphyrinogen IX => Protoporphyrin. Protoporphyrinogen IX + 3 Acceptor <=> Protoporphyrin + 3 Reduced acceptor (R12605, EC 1.3.99.-). Catalysed by protoporphyrinogen IX oxidase: JHW45_00400.
10) Protoporphyrin => Heme. Protoporphyrin + Fe2+ <=> Heme + 2 H+ (R00310, EC 4.98.1.1). Catalysed by protoporphyrin/coproporphyrin ferrochelatase: JHW45_14715.

Riboflavin biosynthesis, plants and bacteria, GTP => riboflavin/FMN/FAD (module M00125, partly present)
1) GTP => 2,5-Diamino-6-(5-phospho-D-ribosylamino)pyrimidin-4(3H)-one. GTP + 4 H2O <=> Formate + 2,5-Diamino-6-(5-phospho-D-ribosylamino)pyrimidin-4(3H)-one + 2 Orthophosphate (R00425, EC 3.5.4.25). Catalysed by GTP cyclohydrolase II: ribA (JHW45_00585); 3,4-dihydroxy 2-butanone 4-phosphate synthase / GTP cyclohydrolase II: ribB (JHW45_05915).
2) 2,5-Diamino-6-(5-phospho-D-ribosylamino)pyrimidin-4(3H)-one => 5-Amino-6-(5'-phosphoribosylamino)uracil. 2,5-Diamino-6-(5-phospho-D-ribosylamino)pyrimidin-4(3H)-one + H2O <=> 5-Amino-6-(5'-phosphoribosylamino)uracil + Ammonia (R03459, EC 3.5.4.26). Catalysed by diaminohydroxyphosphoribosylaminopyrimidine deaminase / 5-amino-6-(5-phosphoribosylamino)uracil reductase: ribD (JHW45_05890).
3) 5-Amino-6-(5'-phosphoribosylamino)uracil => 5-Amino-6-(5'-phospho-D-ribitylamino)uracil. 5-Amino-6-(5'-phospho-D-ribitylamino)uracil + NADP+ <=> 5-Amino-6-(5'-phosphoribosylamino)uracil + NADPH + H+ (R03458, EC 1.1.1.193). Catalysed by diaminohydroxyphosphoribosylaminopyrimidine deaminase / 5-amino-6-(5-phosphoribosylamino)uracil reductase: ribD.
4) 5-Amino-6-(5'-phospho-D-ribitylamino)uracil => 5-Amino-6-(1-D-ribitylamino)uracil. Reaction R07280. No gene is listed for this step.
5) New starting compound: D-Ribulose 5-phosphate => L-3,4-Dihydroxybutan-2-one 4-phosphate. D-Ribulose 5-phosphate <=> L-3,4-Dihydroxybutan-2-one 4-phosphate + Formate (R07281, EC 4.1.99.12). Catalysed by 3,4-dihydroxy 2-butanone 4-phosphate synthase / GTP cyclohydrolase II: ribB.
6) 5-Amino-6-(1-D-ribitylamino)uracil + L-3,4-Dihydroxybutan-2-one 4-phosphate => 6,7-Dimethyl-8-(D-ribityl)lumazine. 5-Amino-6-(1-D-ribitylamino)uracil + L-3,4-Dihydroxybutan-2-one 4-phosphate <=> 6,7-Dimethyl-8-(D-ribityl)lumazine + 2 H2O + Orthophosphate (R04457, EC 2.5.1.78). Catalysed by 6,7-dimethyl-8-ribityllumazine synthase: JHW45_05920, JHW45_10825.
7) 6,7-Dimethyl-8-(D-ribityl)lumazine => Riboflavin. 2 6,7-Dimethyl-8-(D-ribityl)lumazine <=> Riboflavin + 5-Amino-6-(1-D-ribitylamino)uracil (R00066, EC 2.5.1.9). Catalysed by riboflavin synthase: JHW45_05910.
8) Riboflavin => FMN. ATP + Riboflavin <=> ADP + FMN (R00549, EC 2.7.1.26). Catalysed by riboflavin kinase / FMN adenylyltransferase: JHW45_08815.
9) FMN => FAD. ATP + FMN <=> Diphosphate + FAD (R00161, EC 2.7.7.2). Catalysed by riboflavin kinase / FMN adenylyltransferase: JHW45_08815.

Pimeloyl-ACP biosynthesis, BioC-BioH pathway, malonyl-ACP => pimeloyl-ACP (module M00572, partly present)
1) Malonyl-[acyl-carrier protein] => Malonyl-[acp] methyl ester. Reaction R09543. No gene is listed for this step.
2) Malonyl-[acp] methyl ester => 3-Ketoglutaryl-[acp] methyl ester. Malonyl-[acp] methyl ester + Malonyl-[acyl-carrier protein] <=> 3-Ketoglutaryl-[acp] methyl ester + CO2 + Acyl-carrier protein (R10115, EC 2.3.1.179, 2.3.1.41). Catalysed by 3-oxoacyl-[acyl-carrier-protein] synthase I: fabB (JHW45_04010); 3-oxoacyl-[acyl-carrier-protein] synthase II: fabF (JHW45_09800).
3) 3-Ketoglutaryl-[acp] methyl ester => 3-Hydroxyglutaryl-[acp] methyl ester. 3-Ketoglutaryl-[acp] methyl ester + NADPH + H+ <=> 3-Hydroxyglutaryl-[acp] methyl ester + NADP+ (R10116, EC 1.1.1.100). Catalysed by 3-oxoacyl-[acyl-carrier protein] reductase: JHW45_02840, JHW45_03000, fabG (JHW45_13920).
